# Quorum sensing - Curtobacterium sp. SGAir0471
KEGG pathway cug02024
Organism: Curtobacterium sp. SGAir0471 (Prokaryotes > Bacteria > Actinomycetota > Curtobacterium)
Projected from a reference pathway through KEGG orthologs, so not all of it need apply to this organism.
Class: Cellular Processes > Cellular community - prokaryotes

[Genes]
  C1N91_08805: anthranilate synthase component I [K01657; EC 4.1.3.27]
  C1N91_06185: 3-deoxy-7-phosphoheptulonate synthase class II [K01626; EC 2.5.1.54]
  pdxH (C1N91_14975): pyridoxamine 5'-phosphate oxidase [K20262; EC 1.10.3.16]
  C1N91_15820: DNA-binding response regulator [K07667]
  C1N91_14820: ABC transporter substrate-binding protein [K02055]
  C1N91_14810: ABC transporter permease [K02053]
  C1N91_14815: ABC transporter permease [K02054]
  C1N91_14805: spermidine/putrescine ABC transporter ATP-binding protein [K02052]
  C1N91_15095: ABC transporter substrate-binding protein [K01999]
  C1N91_15075: branched-chain amino acid ABC transporter permease [K01997]
  C1N91_15070: branched-chain amino acid ABC transporter permease [K01998]
  C1N91_15065: ABC transporter ATP-binding protein [K01995]
  C1N91_15060: ABC transporter ATP-binding protein [K01996]
  C1N91_04420: long-chain fatty acid--CoA ligase [K01897; EC 6.2.1.3]
  C1N91_06170: long-chain fatty acid--CoA ligase [K01897; EC 6.2.1.3]
  C1N91_06785: long-chain fatty acid--CoA ligase [K01897; EC 6.2.1.3]
  ribA (C1N91_10800): GTP cyclohydrolase II [K01497; EC 3.5.4.25]
  ribD (C1N91_10795): bifunctional diaminohydroxyphosphoribosylaminopyrimidine deaminase/5-amino-6-(5-phosphoribosylamino)uracil reductase RibD [K11752; EC 3.5.4.26, 1.1.1.193]
  C1N91_03985: ABC transporter substrate-binding protein [K15580]
  C1N91_03990: ABC transporter permease [K15581]
  C1N91_03995: ABC transporter permease [K15582]
  C1N91_04000: ABC transporter ATP-binding protein [K10823, K15583]
  C1N91_01220: ABC transporter substrate-binding protein [K02035]
  C1N91_01995: peptide ABC transporter substrate-binding protein [K02035]
  C1N91_04905: peptide ABC transporter substrate-binding protein [K02035]
  C1N91_06620: peptide ABC transporter substrate-binding protein [K02035]
  C1N91_09330: peptide ABC transporter substrate-binding protein [K02035]
  C1N91_12150: ABC transporter substrate-binding protein [K02035]
  C1N91_01215: peptide ABC transporter [K02033]
  C1N91_02000: ABC transporter permease [K02033]
  C1N91_06625: peptide ABC transporter permease [K02033]
  C1N91_09335: ABC transporter permease [K02033]
  C1N91_12135: peptide ABC transporter permease [K02033]
  C1N91_01210: ABC transporter permease [K02034]
  C1N91_02005: peptide ABC transporter permease [K02034]
  C1N91_04895: peptide ABC transporter permease [K02034]
  C1N91_06630: ABC transporter permease [K02034]
  C1N91_12140: peptide ABC transporter permease [K02034]
  C1N91_01200: ABC transporter ATP-binding protein [K02031]
  C1N91_02010: ABC transporter ATP-binding protein [K02031]
  C1N91_04890: ABC transporter ATP-binding protein [K02031]
  C1N91_06635: glutathione ABC transporter ATP-binding protein [K02031]
  C1N91_06640: ABC transporter ATP-binding protein [K02031]
  C1N91_09345: ABC transporter ATP-binding protein [K02031]
  C1N91_12145: glutathione ABC transporter ATP-binding protein [K02031]
  C1N91_08115: preprotein translocase [K03217]
  C1N91_16455: membrane protein insertase YidC [K03217]
  C1N91_11170: preprotein translocase subunit SecE [K03073]
  C1N91_08645: preprotein translocase subunit SecG [K03075]
  C1N91_15290: preprotein translocase subunit SecY [K03076]
  C1N91_08190: preprotein translocase subunit YajC [K03210]
  C1N91_10280: preprotein translocase subunit SecA [K03070; EC 7.4.2.8]
  C1N91_09895: signal recognition particle-docking protein FtsY [K03110]
  C1N91_09880: signal recognition particle protein [K03106; EC 3.6.5.4]
  C1N91_16315: hypothetical protein [K01114; EC 3.1.4.3]
